One subsystem of filtered-Reactions.tbl (DriesClose/Validation-PaRMMoSaHN), a genome-scale metabolic model of an organism or community that the file does not name: 4 reactions and 2 genes.

- Isopentenyldiphosphate <-> DMAPP in the cytosol. Isopentenyl-diphosphate delta3-delta2-isomerase (EC 5.3.3.2), encoded by MAHDIM_02665.
- Isopentenyldiphosphate + DMAPP <-> PPi + H+ + Geranyldiphosphate in the cytosol. Dimethylallyl-diphosphate:isopentenyl-diphosphate (EC 2.5.1.1), encoded by MAHDIM_05035.
- Isopentenyldiphosphate + Geranyldiphosphate -> PPi + H+ + Farnesyldiphosphate in the cytosol. Geranyl-diphosphate:isopentenyl-diphosphate geranyltrans-transferase (EC 2.5.1.10), encoded by MAHDIM_05035.
- Isopentenyl phosphate <-> DMAP in the cytosol. Isopentenyl phosphate isomerase (EC 5.3.3.2), encoded by MAHDIM_02665.

Subsystem: bisabolene biosynthesis (engineered)